AGORA2 Pediococcus acidilactici DSM 20284: Cell wall biosynthesis
Organism: Pediococcus acidilactici DSM 20284
64 reactions and 26 genes.
Reactions are grouped by the subsystem they have in other AGORA2 strains.

- N-Acetyl-beta-D-mannosaminyl-1,4-N-acetyl-D- glucosaminyldiphosphoundecaprenol + 45 CDPglycerol <-> 45 CMP + 45 proton + Prenol-45n teichoic acid in the cytoplasm. CDP-glycerol polyglycerophosphate glycerophosphotransferase, encoded by 862514.3.peg.1031 and 862514.3.peg.524 and 862514.3.peg.525.
- 45 D-alanine + 45 ATP + Prenol-45n teichoic acid -> 45 AMP + 45 Water + 45 Diphosphate + Prenol-45n teichoic acid-alanine substituted in the cytoplasm. D-alanine-polyphosphoribitol ligase, encoded by 862514.3.peg.1015 and 862514.3.peg.1016 and 862514.3.peg.1017 and 862514.3.peg.1018.
- Peptidoglycan polymer (n-1 subunits) + Prenol-45n teichoic acid-alanine substituted <-> glycerol teichoic acid (n=45), linked, D-ala substituted + Undecaprenyl phosphate in the cytoplasm. Teichoic acid D-alanine substituted export, encoded by 862514.3.peg.1032 and 862514.3.peg.1033.
- UDP-N-acetyl-alpha-D-glucosamine(2-) + Undecaprenyl phosphate -> UMP + Undecaprenyl diphospho N-acetyl-glucosamine in the cytoplasm. UDP-N-acetylglucosamine:undecaprenylphosphate N-acetylglucosamine -1-phosphate transferase (EC 2.7.8.33), encoded by 862514.3.peg.1686.
- Water + 30 UDP-N-acetyl-D-galactosamine(2-) + 30 UDPglucose <-> minor teichoic acid (acetylgalactosamine glucose phosphate, n=30) + 30 UDP + 30 UMP in the cytoplasm. Minor teichoic acid synthesis (n=30), no gene assigned.
- UDP-N-acetylmuramoyl-L-alanyl-gamma-D-glutamyl-L-lysyl-D-alanyl-D-alanine + Undecaprenyl phosphate -> Undecaprenyl-diphospho-N-acetylmuramoyl-L-alanyl-gamma-D-glutamyl-L-lysyl-D-alanyl-D-alanine + UMP in the cytoplasm. phospho-N-acetylmuramoyl-pentapeptide-transferase (gamma-glutamate) (EC 2.7.8.13), encoded by 862514.3.peg.623.
- Undecaprenyl-diphospho-N-acetylmuramoyl-L-alanyl-gamma-D-glutamyl-L-lysyl-D-alanyl-D-alanine + UDP-N-acetyl-alpha-D-glucosamine(2-) -> proton + Undecaprenyl-diphospho-N-acetylmuramoyl-(N-acetylglucosamine)-L-alanyl-gamma-D-glutamyl-L-lysyl-D-alanyl-D-alanine + UDP in the cytoplasm. UDP-N-acetylglucosamine-N-acetylmuramyl-(pentapeptide)pyrophosphoryl-undecaprenol N-acetylglucosamine transferase (EC 2.4.1.227), encoded by 862514.3.peg.621.
- ATP + Ammonium + Undecaprenyl-diphospho-N-acetylmuramoyl-(N-acetylglucosamine)-L-alanyl-gamma-D-glutamyl-L-lysyl-D-alanyl-D-alanine -> ADP + proton + hydrogenphosphate + Undecaprenyl-diphospho-N-acetylmuramoyl-(N-acetylglucosamine)-L-alanyl-D-isoglutaminyl-L-lysyl-D-alanyl-D-alanine in the cytoplasm. glutamine synthetase (uaaGgla) (EC 6.3.1.2), encoded by 862514.3.peg.185.
- Undecaprenyl phosphate + UDP-N-acetylmuramoyl-L-alanyl-D-glutamyl-meso-2,6-diaminopimeloyl-D-alanyl-D-alanine -> Undecaprenyl-diphospho-N-acetylmuramoyl-L-alanyl-D-glutamyl-meso-2,6-diaminopimeloyl-D-alanyl-D-alanine + UMP in the cytoplasm. phospho-N-acetylmuramoyl-pentapeptide-transferase (meso-2,6-diaminopimelate) (EC 2.7.8.13), encoded by 862514.3.peg.623.
- UDP-N-acetyl-alpha-D-glucosamine(2-) + Undecaprenyl-diphospho-N-acetylmuramoyl-L-alanyl-D-glutamyl-meso-2,6-diaminopimeloyl-D-alanyl-D-alanine -> proton + Undecaprenyl-diphospho-N-acetylmuramoyl-(N-acetylglucosamine)-L-ala-D-glu-meso-2,6-diaminopimeloyl-D-ala-D-ala + UDP in the cytoplasm. UDP-N-acetylglucosamine-N-acetylmuramyl-(pentapeptide)pyrophosphoryl-undecaprenol N-acetylglucosamine transferase (EC 2.4.1.227), encoded by 862514.3.peg.621.
- ATP + Ammonium + Undecaprenyl-diphospho-N-acetylmuramoyl-(N-acetylglucosamine)-L-ala-D-glu-meso-2,6-diaminopimeloyl-D-ala-D-ala -> ADP + proton + hydrogenphosphate + Undecaprenyl-diphospho-N-acetylmuramoyl-(N-acetylglucosamine)-L-alanyl-D-glutaminyl-meso-2,6-diaminopimeloyl-D-alanyl-D-alanine in the cytoplasm. glutamine synthetase (uaagmda) (EC 6.3.1.2), encoded by 862514.3.peg.185.
- Peptidoglycan polymer (n-1 subunits) + proton + Undecaprenyl-diphospho-N-acetylmuramoyl-(N-acetylglucosamine)-L-ala-D-glu-meso-2,6-diaminopimeloyl-D-ala-D-ala -> Peptidoglycan polymer (n subunits) + Carbon dioxide + Undecaprenyl diphosphate in the cytoplasm. Peptidoglycan subunit synthesis, encoded by 862514.3.peg.117 or 862514.3.peg.366.
- Water + Undecaprenyl diphosphate -> proton + hydrogenphosphate + Undecaprenyl phosphate in the cytoplasm. undecaprenyl-diphosphatase (EC 3.6.1.27), no gene assigned.
- Peptidoglycan polymer (n-1 subunits) + Prenol-45n teichoic acid-glucose substituted <-> glycerol teichoic acid (n=45), linked, glucose substituted + Undecaprenyl phosphate in the cytoplasm. Teichoic acid glucose substituted export, encoded by 862514.3.peg.1032 and 862514.3.peg.1033.
- Peptidoglycan polymer (n-1 subunits) + Prenol-45n teichoic acid <-> glycerol teichoic acid (n=45), linked, unsubstituted + Undecaprenyl phosphate in the cytoplasm. Teichoic acid unsubstituted export, encoded by 862514.3.peg.1032 and 862514.3.peg.1033.
- Prenol-45n teichoic acid + 45 UDPglucose <-> 45 proton + Prenol-45n teichoic acid-glucose substituted + 45 UDP in the cytoplasm. Polyglycerol-phosphate alpha-glucosyltransferase, encoded by 862514.3.peg.1491 and 862514.3.peg.1492.
- Acetyl-CoA + D-Glucosamine 1-phosphate -> N-Acetyl-D-glucosamine 1-phosphate + Coenzyme A + proton in the cytoplasm. glucosamine-1-phosphate N-acetyltransferase (EC 2.3.1.157), encoded by 862514.3.1818_5_4.peg.
- ATP + Ammonium + Undecaprenyl-diphospho-N-acetylmuramoyl-(N-acetylglucosamine)-L-alanyl-D-glutamyl-L-lysyl-D-alanyl-D-alanine -> ADP + proton + hydrogenphosphate + Undecaprenyl-diphospho-N-acetylmuramoyl-(N-acetylglucosamine)-L-alanyl-D-glutaminyl-L-lysyl-D-alanyl-D-alanine in the cytoplasm. glutamine synthetase (uaaAgld) (EC 6.3.1.2), encoded by 862514.3.peg.185.
- Glycerol 3-phosphate + fa6coa,Iso-C16:0 CoA Isohexadecanoyl-CoA <-> 1-hexadecanoyl-sn-glycerol 3-phosphate + Coenzyme A in the cytoplasm. Hexadecanoyl(palmitoyl)-glycerol-3-phosphate O-acyltransferase, encoded by 862514.3.peg.222 and 862514.3.peg.410.
- D-Glucosamine 1-phosphate <-> D-Glucosamine 6-phosphate in the cytoplasm. phosphoglucosamine mutase (EC 5.4.2.10), encoded by 862514.3.1633_3.peg or 862514.3.1663_3.peg.
- Glycerol 3-phosphate + Stearoyl-CoA (n-C18:0CoA) -> 1-octadecanoyl-sn-glycerol 3-phosphate + Coenzyme A in the cytoplasm. Stearoyl-glycerol-3-phosphate O-acyltransferase, encoded by 862514.3.peg.222 and 862514.3.peg.410.
- Glycerol 3-phosphate + Tetradecanoyl-CoA (n-C14:0CoA) <-> 1-tetradecanoyl-sn-glycerol 3-phosphate + Coenzyme A in the cytoplasm. Tetradecanoyl-CoA(myristoyl)-glycerol-3-phosphate O-acyltransferase, encoded by 862514.3.peg.222 and 862514.3.peg.410.
- 24 CDPglycerol + Diglucosyl-1,2 dimyristoylglycerol <-> 24 CMP + 24 proton + Myristoyllipoteichoic acid (n=24), linked, unsubstituted in the cytoplasm. myristoyl-lipoteichoic acid synthesis (n=24), linked, unsubstituted (EC 2.7.8.12), encoded by 862514.3.peg.1031 or 862514.3.peg.524.
- Myristoyllipoteichoic acid (n=24), linked, unsubstituted + 24 UDPglucose <-> 24 proton + Myristoyllipoteichoic acid (n=24), linked, glucose substituted + 24 UDP in the cytoplasm. Myristoyl-lipoteichoic acid synthesis n=24 linked glucose substituted, encoded by 862514.3.peg.1491 and 862514.3.peg.1492.
- 24 D-alanine + 24 ATP + Myristoyllipoteichoic acid (n=24), linked, unsubstituted -> 24 AMP + 24 Water + Myristoyllipoteichoic acid (n=24), linked, D-alanine substituted + 24 Diphosphate in the cytoplasm. Myristoyl-lipoteichoic acid synthesis n=24 unlinked D-alanine substituted, encoded by 862514.3.peg.1015.
- Myristoyllipoteichoic acid (n=24), linked, unsubstituted + 24 UDP-N-acetyl-alpha-D-glucosamine(2-) <-> 24 proton + Myristoyllipoteichoic acid (n=24), linked, N-acetyl-D-glucosamine + 24 UDP in the cytoplasm. myristoyl-lipoteichoic acid synthesis (n=24), linked, N-acetylglucosamine substituted (EC 2.7.8.-), encoded by 862514.3.peg.1686.
- 24 CDPglycerol + Diglucosyl-1,2 dipalmitoylglycerol <-> 24 CMP + 24 proton + Palmitoyllipoteichoic acid (n=24), linked, unsubstituted in the cytoplasm. palmitoyl-lipoteichoic acid synthesis (n=24), linked, unsubstituted (EC 2.7.8.12), encoded by 862514.3.peg.1031 or 862514.3.peg.524.
- Palmitoyllipoteichoic acid (n=24), linked, unsubstituted + 24 UDPglucose <-> 24 proton + Palmitoyllipoteichoic acid (n=24), linked, glucose substituted + 24 UDP in the cytoplasm. Palmitoyl-lipoteichoic acid synthesis n=24 linked glucose substituted, encoded by 862514.3.peg.1491 and 862514.3.peg.1492.
- 24 D-alanine + 24 ATP + Palmitoyllipoteichoic acid (n=24), linked, unsubstituted -> 24 AMP + 24 Water + Palmitoyllipoteichoic acid (n=24), linked, D-alanine substituted + 24 Diphosphate in the cytoplasm. Palmitoyl-lipoteichoic acid synthesis n=24 unlinked D-alanine substituted, encoded by 862514.3.peg.1015.
- Palmitoyllipoteichoic acid (n=24), linked, unsubstituted + 24 UDP-N-acetyl-alpha-D-glucosamine(2-) <-> 24 proton + Palmitoyllipoteichoic acid (n=24), linked, N-acetyl-D-glucosamine + 24 UDP in the cytoplasm. palmitoyl-lipoteichoic acid synthesis (n=24), linked, N-acetylglucosamine substituted (EC 2.7.8.-), encoded by 862514.3.peg.1686.
- 24 CDPglycerol + Diglucosyl-1,2 distearoylglycerol <-> 24 CMP + 24 proton + Stearoyllipoteichoic acid (n=24), linked, unsubstituted in the cytoplasm. stearoyl-lipoteichoic acid synthesis (n=24), linked, unsubstituted (EC 2.7.8.12), encoded by 862514.3.peg.1031 or 862514.3.peg.524.
- Stearoyllipoteichoic acid (n=24), linked, unsubstituted + 24 UDPglucose <-> 24 proton + Stearoyllipoteichoic acid (n=24), linked, glucose substituted + 24 UDP in the cytoplasm. Stearoyl-lipoteichoic acsd synthesis n=24 linked glucose substituted, encoded by 862514.3.peg.1491 and 862514.3.peg.1492.
- 24 D-alanine + 24 ATP + Stearoyllipoteichoic acid (n=24), linked, unsubstituted -> 24 AMP + 24 Water + 24 Diphosphate + Stearoyllipoteichoic acid (n=24), linked, D-alanine substituted in the cytoplasm. Stearoyl-lipoteichoic acid synthesis n=24 unlinked D-alanine substituted, encoded by 862514.3.peg.1015.
- Stearoyllipoteichoic acid (n=24), linked, unsubstituted + 24 UDP-N-acetyl-alpha-D-glucosamine(2-) <-> 24 proton + Stearoyllipoteichoic acid (n=24), linked, N-acetyl-D-glucosamine + 24 UDP in the cytoplasm. stearoyl-lipoteichoic acid synthesis (n=24), linked, N-acetylglucosamine substituted (EC 2.7.8.-), encoded by 862514.3.peg.1686.
- 24 CDPglycerol + Diglucosyl-1,2 dianteisopentadecanoylglycerol <-> Anteisopentadecanoyllipoteichoic acid (n=24), linked, unsubstituted + 24 CMP + 24 proton in the cytoplasm. anteisopentadecanoyl-lipoteichoic acid synthesis (n=24), linked, unsubstituted (EC 2.7.8.12), encoded by 862514.3.peg.1031 or 862514.3.peg.524.
- Anteisopentadecanoyllipoteichoic acid (n=24), linked, unsubstituted + 24 UDPglucose <-> Anteisopentadecanoyllipoteichoic acid (n=24), linked, glucose substituted + 24 proton + 24 UDP in the cytoplasm. Anteisopentadecanoyl-lipoteichoic acid synthesis n=24 linked glucose substituted, encoded by 862514.3.peg.1491 and 862514.3.peg.1492.
- Anteisopentadecanoyllipoteichoic acid (n=24), linked, unsubstituted + 24 D-alanine + 24 ATP -> Anteisopentadecanoyllipoteichoic acid (n=24), linked, D-alanine substituted + 24 AMP + 24 Water + 24 Diphosphate in the cytoplasm. Anteisopentadecanoyl-lipoteichoic acid synthesis n=24 unlinked D-alanine substituted, encoded by 862514.3.peg.1015.
- Anteisopentadecanoyllipoteichoic acid (n=24), linked, unsubstituted + 24 UDP-N-acetyl-alpha-D-glucosamine(2-) <-> Anteisopentadecanoyllipoteichoic acid (n=24), linked, N-acetyl-D-glucosamine + 24 proton + 24 UDP in the cytoplasm. anteisopentadecanoyl-lipoteichoic acid synthesis (n=24), linked, N-acetylglucosamine substituted (EC 2.7.8.-), encoded by 862514.3.peg.1686.
- 24 CDPglycerol + Diglucosyl-1,2 dianteisoheptadecanoylglycerol <-> Anteisoheptadecanoyllipoteichoic acid (n=24), linked, unsubstituted + 24 CMP + 24 proton in the cytoplasm. anteisoheptadecanoyl-lipoteichoic acid synthesis (n=24), linked, unsubstituted (EC 2.7.8.12), encoded by 862514.3.peg.1031 or 862514.3.peg.524.
- Anteisoheptadecanoyllipoteichoic acid (n=24), linked, unsubstituted + 24 UDPglucose <-> Anteisoheptadecanoyllipoteichoic acid (n=24), linked, glucose substituted + 24 proton + 24 UDP in the cytoplasm. Anteisoheptadecanoyl-lipoteichoic acid synthesis n=24 linked glucose substituted, encoded by 862514.3.peg.1491 and 862514.3.peg.1492.
- Anteisoheptadecanoyllipoteichoic acid (n=24), linked, unsubstituted + 24 D-alanine + 24 ATP -> Anteisoheptadecanoyllipoteichoic acid (n=24), linked, D-alanine substituted + 24 AMP + 24 Water + 24 Diphosphate in the cytoplasm. Anteisoheptadecanoyl-lipoteichoic acid synthesis n=24 unlinked D-alanine substituted, encoded by 862514.3.peg.1015.
- Anteisoheptadecanoyllipoteichoic acid (n=24), linked, unsubstituted + 24 UDP-N-acetyl-alpha-D-glucosamine(2-) <-> Anteisoheptadecanoyllipoteichoic acid (n=24), linked, N-acetyl-D-glucosamine + 24 proton + 24 UDP in the cytoplasm. anteisoheptadecanoyl-lipoteichoic acid synthesis (n=24), linked, N-acetylglucosamine substituted (EC 2.7.8.-), encoded by 862514.3.peg.1686.
- 24 CDPglycerol + Diglucosyl-1,2 diisotetradecanoylglycerol <-> 24 CMP + 24 proton + Isotetradecanoyllipoteichoic acid (n=24), linked, unsubstituted in the cytoplasm. isotetradecanoyl-lipoteichoic acid synthesis (n=24), linked, unsubstituted (EC 2.7.8.12), encoded by 862514.3.peg.1031 or 862514.3.peg.524.
- Isotetradecanoyllipoteichoic acid (n=24), linked, unsubstituted + 24 UDPglucose <-> 24 proton + Isotetradecanoyllipoteichoic acid (n=24), linked, glucose substituted + 24 UDP in the cytoplasm. Isotetradecanoyl-lipoteichoic acid synthesis n=24 linked glucose substituted, encoded by 862514.3.peg.1491 and 862514.3.peg.1492.
- 24 D-alanine + 24 ATP + Isotetradecanoyllipoteichoic acid (n=24), linked, unsubstituted -> 24 AMP + 24 Water + Isotetradecanoyllipoteichoic acid (n=24), linked, D-alanine substituted + 24 Diphosphate in the cytoplasm. Isotetradecanoyl-lipoteichoic acid synthesis n=24 unlinked D-alanine substituted, encoded by 862514.3.peg.1015.
- Isotetradecanoyllipoteichoic acid (n=24), linked, unsubstituted + 24 UDP-N-acetyl-alpha-D-glucosamine(2-) <-> 24 proton + Isotetradecanoyllipoteichoic acid (n=24), linked, N-acetyl-D-glucosamine + 24 UDP in the cytoplasm. isotetradecanoyl-lipoteichoic acid synthesis (n=24), linked, N-acetylglucosamine substituted (EC 2.7.8.-), encoded by 862514.3.peg.1686.
- 24 CDPglycerol + Diglucosyl-1,2 diisopentadecanoylglycerol <-> 24 CMP + 24 proton + Isopentadecanoyllipoteichoic acid (n=24), linked, unsubstituted in the cytoplasm. isopentadecanoyl-lipoteichoic acid synthesis (n=24), linked, unsubstituted (EC 2.7.8.12), encoded by 862514.3.peg.1031 or 862514.3.peg.524.
- Isopentadecanoyllipoteichoic acid (n=24), linked, unsubstituted + 24 UDPglucose <-> 24 proton + Isopentadecanoyllipoteichoic acid (n=24), linked, glucose substituted + 24 UDP in the cytoplasm. Isopentadecanoyl-lipoteichoic acid synthesis n=24 linked glucose substituted, encoded by 862514.3.peg.1491 and 862514.3.peg.1492.
- 24 D-alanine + 24 ATP + Isopentadecanoyllipoteichoic acid (n=24), linked, unsubstituted -> 24 AMP + 24 Water + Isopentadecanoyllipoteichoic acid (n=24), linked, D-alanine substituted + 24 Diphosphate in the cytoplasm. Isopentadecanoyl-lipoteichoic acid synthesis n=24 unlinked D-alanine substituted, encoded by 862514.3.peg.1015.
- Isopentadecanoyllipoteichoic acid (n=24), linked, unsubstituted + 24 UDP-N-acetyl-alpha-D-glucosamine(2-) <-> 24 proton + Isopentadecanoyllipoteichoic acid (n=24), linked, N-acetyl-D-glucosamine + 24 UDP in the cytoplasm. isopentadecanoyl-lipoteichoic acid synthesis (n=24), linked, N-acetylglucosamine substituted (EC 2.7.8.-), encoded by 862514.3.peg.1686.
- 24 CDPglycerol + Diglucosyl-1,2 diisohexadecanoylglycerol <-> 24 CMP + 24 proton + Isohexadecanoyllipoteichoic acid (n=24), linked, unsubstituted in the cytoplasm. isohexadecanoyl-lipoteichoic acid synthesis (n=24), linked, unsubstituted (EC 2.7.8.12), encoded by 862514.3.peg.1031 or 862514.3.peg.524.
- Isohexadecanoyllipoteichoic acid (n=24), linked, unsubstituted + 24 UDPglucose <-> 24 proton + Isohexadecanoyllipoteichoic acid (n=24), linked, glucose substituted + 24 UDP in the cytoplasm. Isohexadecanoyl-lipoteichoic acid synthesis n=24 linked glucose substituted, encoded by 862514.3.peg.1491 and 862514.3.peg.1492.
- 24 D-alanine + 24 ATP + Isohexadecanoyllipoteichoic acid (n=24), linked, unsubstituted -> 24 AMP + 24 Water + Isohexadecanoyllipoteichoic acid (n=24), linked, D-alanine substituted + 24 Diphosphate in the cytoplasm. Isohexadecanoyl-lipoteichoic acid synthesis n=24 unlinked D-alanine substituted, encoded by 862514.3.peg.1015.
- Isohexadecanoyllipoteichoic acid (n=24), linked, unsubstituted + 24 UDP-N-acetyl-alpha-D-glucosamine(2-) <-> 24 proton + Isohexadecanoyllipoteichoic acid (n=24), linked, N-acetyl-D-glucosamine + 24 UDP in the cytoplasm. isohexadecanoyl-lipoteichoic acid synthesis (n=24), linked, N-acetylglucosamine substituted (EC 2.7.8.-), encoded by 862514.3.peg.1686.
- 24 CDPglycerol + Diglucosyl-1,2 diisoheptadecanoylglycerol <-> 24 CMP + 24 proton + Isoheptadecanoyllipoteichoic acid (n=24), linked, unsubstituted in the cytoplasm. isoheptadecanoyl-lipoteichoic acid synthesis (n=24), linked, unsubstituted (EC 2.7.8.12), encoded by 862514.3.peg.1031 or 862514.3.peg.524.
- Isoheptadecanoyllipoteichoic acid (n=24), linked, unsubstituted + 24 UDPglucose <-> 24 proton + Isoheptadecanoyllipoteichoic acid (n=24), linked, glucose substituted + 24 UDP in the cytoplasm. Isoheptadecanoyl-lipoteichoic acid synthesis n=24 linked glucose substituted, encoded by 862514.3.peg.1491 and 862514.3.peg.1492.
- 24 D-alanine + 24 ATP + Isoheptadecanoyllipoteichoic acid (n=24), linked, unsubstituted -> 24 AMP + 24 Water + Isoheptadecanoyllipoteichoic acid (n=24), linked, D-alanine substituted + 24 Diphosphate in the cytoplasm. Isoheptadecanoyl-lipoteichoic acid synthesis n=24 unlinked D-alanine substituted, encoded by 862514.3.peg.1015.
- Isoheptadecanoyllipoteichoic acid (n=24), linked, unsubstituted + 24 UDP-N-acetyl-alpha-D-glucosamine(2-) <-> 24 proton + Isoheptadecanoyllipoteichoic acid (n=24), linked, N-acetyl-D-glucosamine + 24 UDP in the cytoplasm. isoheptadecanoyl-lipoteichoic acid synthesis (n=24), linked, N-acetylglucosamine substituted (EC 2.7.8.-), encoded by 862514.3.peg.1686.
- proton + Nicotinamide adenine dinucleotide phosphate - reduced + UDP-N-acetyl-3-O-(1-carboxyvinyl)-D-glucosamine -> Nicotinamide adenine dinucleotide phosphate + UDP-N-acetylmuramate in the cytoplasm. UDP-N-acetylenolpyruvoylglucosamine reductase (EC 1.1.1.158), encoded by 862514.3.peg.1636.
- L-alanine + ATP + UDP-N-acetylmuramate -> ADP + proton + hydrogenphosphate + UDP-N-acetylmuramoyl-L-alanine in the cytoplasm. UDP-N-acetylmuramoyl-L-alanine synthetase (EC 6.3.2.8), encoded by 862514.3.peg.131.
- ATP + D-Glutamate + UDP-N-acetylmuramoyl-L-alanine -> ADP + proton + hydrogenphosphate + UDP-N-acetylmuramoyl-L-alanyl-D-glutamate in the cytoplasm. UDP-N-acetylmuramoyl-L-alanyl-D-glutamate synthetase (EC 6.3.2.9), encoded by 862514.3.peg.622.
- meso-2,6-Diaminoheptanedioate + ATP + UDP-N-acetylmuramoyl-L-alanyl-D-glutamate -> ADP + proton + hydrogenphosphate + UDP-N-acetylmuramoyl-L-alanyl-D-gamma-glutamyl-meso-2,6-diaminopimelate in the cytoplasm. UDP-N-acetylmuramoyl-L-alanyl-D-glutamyl-meso-2,6-diaminopimelate synthetase (EC 6.3.2.13), no gene assigned.
- D-Alanyl-D-alanine + ATP + UDP-N-acetylmuramoyl-L-alanyl-D-gamma-glutamyl-meso-2,6-diaminopimelate -> ADP + proton + hydrogenphosphate + UDP-N-acetylmuramoyl-L-alanyl-D-glutamyl-meso-2,6-diaminopimeloyl-D-alanyl-D-alanine in the cytoplasm. UDP-N-acetylmuramoyl-L-alanyl-D-glutamyl-meso-2,6-diaminopimeloyl-D-alanyl-D-alanine synthetase (EC 6.3.2.15), encoded by 862514.3.peg.991.
- Farnesyl diphosphate + 8 Isopentenyl diphosphate -> 8 Diphosphate + Undecaprenyl diphosphate in the cytoplasm. Undecaprenyl diphosphate synthase (EC 2.5.1.31), no gene assigned.